AGORA2 Bacillus subtilis subsp spizizenii str W23: Glyoxylate and dicarboxylate metabolism
Organism: Bacillus subtilis subsp spizizenii str W23
11 reactions and 16 genes.

- Formate + NAD+ => CO2 + NADH in the cytosol. Formate Dehydrogenase (EC 1.2.1.2), encoded by (BSUW23_RS13325 or BSUW23_RS06465) or (BSUW23_RS10120 or BSUW23_RS20625) or BSUW23_RS18400. Rhea 15988; KEGG R00519; MetaNetX MNXR99475.
- Oxidized ferredoxin + 2 L-glutamate <=> 2-Oxoglutarate + Reduced ferredoxin + L-glutamine in the cytosol. glu-L[c]:ferredoxin oxidoreductase (transaminating) (EC 1.4.7.1), encoded by 655816.3.677_5.peg. MetaNetX MNXR35431.
- H+ + L-tartrate <=> CO2 + D-glycerate in the cytosol. (R,R)-tartrate carboxy-lyase (D-glycerate-forming) (EC 4.1.1.73), encoded by BSUW23_RS02240 and BSUW23_RS02240. MetaNetX MNXR93735.
- 2-Hydroxy-3-oxopropanoate + H+ + NADPH <=> D-glycerate + NADP+ in the cytosol. tartronate semialdehyde reductase, NADP (EC 1.1.1.60), encoded by BSUW23_RS07440. MetaNetX MNXR6034.
- NAD+ + L-tartrate <=> H+ + NADH + Oxaloglycolate in the cytosol. tartrate dehydrogenase (EC 1.1.1.93), encoded by BSUW23_RS02240 and BSUW23_RS02240. MetaNetX MNXR93883.
- NAD+ + meso-Tartrate <=> H+ + NADH + Oxaloglycolate in the cytosol. meso-Tartaric acid:NAD+ oxidoreductase (EC 1.1.1.93), encoded by BSUW23_RS02240 and BSUW23_RS02240. MetaNetX MNXR7120.
- 2-Hydroxy-3-oxopropanoate + H+ + NADH => D-glycerate + NAD+ in the cytosol. tartronate semialdehyde reductase irreversible, encoded by BSUW23_RS07440.
- glyoxylate + H2O + NAD+ => 2 H+ + NADH + oxalate(2-) in the cytosol. Glyoxylate Oxidase, encoded by BSUW23_RS19035 or BSUW23_RS19540 or BSUW23_RS10520 or BSUW23_RS20145 or BSUW23_RS03950. MetaNetX MNXR100304.
- glyoxylate + H+ + NADH => glycolate + NAD+ in the cytosol. Glycolate dehydrogenase (NAD) (EC 1.1.1.26), encoded by (BSUW23_RS17290 or BSUW23_RS10115) and BSUW23_RS17290. MetaNetX MNXR2759.
- glycolate + O2 => glyoxylate + Hydrogen peroxide in the cytosol. Glycolate oxidase (EC 1.1.3.15), encoded by unknown gene and BSUW23_RS14090. Rhea 25314; KEGG R00475; MetaNetX MNXR100338.
- glyoxylate + H+ + NADPH => glycolate + NADP+ in the cytosol. Glycolate Dehydrogenase (NADP) (EC 1.1.1.79), encoded by BSUW23_RS17290 and (BSUW23_RS17290 or BSUW23_RS10115). Rhea 10995; KEGG R00465; MetaNetX MNXR100332.